Cardiolipin Biosynthesis CL(i-12:0/a-13:0/22:0/a-25:0) (SMP0350606)

Organism: Homo sapiens
Category: Metabolite Pathway / Metabolic

Reactions among these elements
1. Dihydroxyacetone phosphate + NADH => Glycerol 3-phosphate + NAD; catalysed by Glycerol-3-phosphate dehydrogenase [NAD(+)], cytoplasmic (GPD1)
2. Isododecanoyl-CoA + Glycerol 3-phosphate => Coenzyme A + LysoPA(i-12:0/0:0); catalysed by Glycerol-3-phosphate acyltransferase (GPAM)
3. LysoPA(i-12:0/0:0) + Anteisotridecanoyl-CoA => PA(i-12:0/a-13:0) + Coenzyme A; catalysed by 1-Acyl-sn-glycerol-3-phosphate acyltransferase epsilon (AGPAT5)
4. Cytidine triphosphate + PA(i-12:0/a-13:0) => Pyrophosphate + CDP-DG(i-12:0/a-13:0); catalysed by Phosphatidate cytidylyltransferase 2 (CDS2)
5. CDP-DG(i-12:0/a-13:0) + Glycerol 3-phosphate => PGP(i-12:0/a-13:0) + Cytidine monophosphate; catalysed by CDP-diacylglycerol--glycerol-3-phosphate 3-phosphatidyltransferase, mitochondrial (PGS1)

Proteins
Glycerol-3-phosphate dehydrogenase [NAD(+)], cytoplasmic (GPD1, P21695); 1-Acyl-sn-glycerol-3-phosphate acyltransferase epsilon (AGPAT5, Q9NUQ2); Phosphatidate cytidylyltransferase 2 (CDS2, O95674); CDP-diacylglycerol--glycerol-3-phosphate 3-phosphatidyltransferase, mitochondrial (PGS1, Q32NB8); Phosphatidylglycerophosphatase and protein-tyrosine phosphatase 1 (PTPMT1, Q8WUK0); Cardiolipin synthase (CRLS1, Q9UJA2); Glycerol-3-phosphate acyltransferase

Genes in the diagram
GPAM

Metabolites
Anteisotridecanoyl-CoA; CDP-DG(i-12:0/a-13:0); Coenzyme A; Cytidine monophosphate; Cytidine triphosphate; Dihydroxyacetone phosphate; Glycerol 3-phosphate; Hydrogen Ion; Isododecanoyl-CoA; LysoPA(i-12:0/0:0); NAD; NADH; PA(i-12:0/a-13:0); PG(16:0/16:0); PGP(i-12:0/a-13:0); Phosphate; Pyrophosphate; Water

Description
Cardiolipin (CL) is an important component of the inner mitochondrial membrane where it constitutes about 20% of the total lipid composition. It is essential for the optimal function of numerous enzymes that are involved in mitochondrial energy metabolism (Wikipedia). Cardiolipin biosynthesis occurs mainly in the mitochondria, but there also exists an alternative synthesis route for CDP-diacylglycerol that takes place in the endoplasmic reticulum. This second route may supplement this pathway. All membrane-localized enzymes are coloured dark green in the image. First, dihydroxyacetone phosphate (or glycerone phosphate) from glycolysis is used by the cytosolic enzyme glycerol-3-phosphate dehydrogenase [NAD(+)] to synthesize sn-glycerol 3-phosphate. Second, the mitochondrial outer membrane enzyme glycerol-3-phosphate acyltransferase esterifies an acyl-group to the sn-1 position of sn-glycerol 3-phosphate to form 1-acyl-sn-glycerol 3-phosphate (lysophosphatidic acid or LPA). Third, the enzyme 1-acyl-sn-glycerol-3-phosphate acyltransferase converts LPA into phosphatidic acid (PA or 1,2-diacyl-sn-glycerol 3-phosphate) by esterifying an acyl-group to the sn-2 position of the glycerol backbone. PA is then transferred to the inner mitochondrial membrane to continue cardiolipin synthesis. Fourth, magnesium-dependent phosphatidate cytidylyltransferase catalyzes the conversion of PA into CDP-diacylglycerol. Fifth, CDP-diacylglycerol--glycerol-3-phosphate 3-phosphatidyltransferase synthesizes phosphatidylglycerophosphate (PGP). Sixth, phosphatidylglycerophosphatase and protein-tyrosine phosphatase dephosphorylates PGP to form phosphatidylglycerol (PG). Last, cardiolipin synthase catalyzes the synthesis of cardiolipin by transferring a phosphatidyl group from a second CDP-diacylglycerol to PG. It requires a divalent metal cation cofactor.

References
PMID 16678169, PMID 21173190, PMID 22409430, PMID 16460752, PMID 24549054, PMID 7772607, PMID 14702039, PMID 17974005